Primary bile acid biosynthesis in Escherichia coli (strain B / BL21-DE3)
Subsystem of Path2Models BMID000000142235, a genome-scale metabolic model of Escherichia coli (strain B / BL21-DE3). It holds 1 reaction.
The model assigns no subsystems; reactions are grouped by the KEGG pathway of their KEGG reaction, so a group may be only a fragment of its pathway. Arrows are two-way because the pipeline did not curate directions.

- glycocholate + H2O ⇌ glycine + cholate in the intracellular. Glycocholate amidohydrolase (EC 3.5.1.24), no gene assigned. KEGG R05835.